One subsystem of AGORA2 Streptococcus agalactiae GB00984, a genome-scale metabolic model of Streptococcus agalactiae GB00984, version 2.01: 6 reactions and 6 genes.

1. 5-Hydroxy-L-Tryptophan Decarboxy-Lyase, EC 4.1.1.28
   5-hydroxy-L-tryptophan + proton → Carbon dioxide + Serotonin  (cytosol)
   Genes: WP_000019267.1 or SAG0375_RS114875
   MetaNetX MNXR95078

2. 5-Hydroxykynurenamine Decarboxy-Lyase, EC 4.1.1.28
   5-hydroxykynurenine + proton → 5-Hydroxykynurenamine + Carbon dioxide  (cytosol)
   Genes: SAG0375_RS114875 or WP_000019267.1
   MetaNetX MNXR279

3. Acetyl Coenzyme A C-Acetyltransferase, EC 2.3.1.9
   2 Acetyl-CoA ⇌ Acetoacetyl-CoA + Coenzyme A  (cytosol)
   Genes: SAG0375_RS115190 or (WP_000796107.1 or SAG0375_RS115190)
   Rhea 21039; KEGG R00238; MetaNetX MNXR95194

4. 5-(2-Formylethyl)-4,6-dihydroxypicolinate: NADP+ Oxidoreductase
   5-(beta-Formylethyl)-4,6-dihydroxypicolinate + Water + Nicotinamide adenine dinucleotide phosphate ⇌ 5-(beta-Carboxyethyl)-4,6-dihydroxypicolinate + 2 proton + Nicotinamide adenine dinucleotide phosphate - reduced  (cytosol)
   Genes: SAG0375_RS121535 or WP_000542446.1

5. 5-(2-Formylethyl)-4,6-dihydroxypicolinate: NAD+ Oxidoreductase
   5-(beta-Formylethyl)-4,6-dihydroxypicolinate + Water + Nicotinamide adenine dinucleotide ⇌ 5-(beta-Carboxyethyl)-4,6-dihydroxypicolinate + 2 proton + Nicotinamide adenine dinucleotide - reduced  (cytosol)
   Genes: WP_000542446.1 or SAG0375_RS121535

6. L-Tryptophan Decarboxy-Lyase, EC 4.1.1.28
   proton + L-tryptophan → Carbon dioxide + Tryptamine  (cytosol)
   Genes: SAG0375_RS114875 or WP_000019267.1
   Rhea 30342; KEGG R00685; MetaNetX MNXR101250

Subsystem: Tryptophan metabolism